# Biosynthesis of secondary metabolites - Aspergillus puulaauensis (part 1 of 3)
KEGG pathway apuu01110
Organism: Aspergillus puulaauensis (Eukaryotes > Fungi > Ascomycetes > Eurotiomycetes)
Projected from a reference pathway through KEGG orthologs, so not all of it need apply to this organism.
Class: Pathway map

[Valine/isoleucine biosynthesis, pyruvate => valine / 2-oxobutanoate => isoleucine (module M00019, complete in this genome)]
(1) Pyruvate <=> (S)-2-Acetolactate. (S)-2-Acetolactate + CO2 <=> 2 Pyruvate (R00226, EC 2.2.1.6). Catalysed by acetolactate synthase I/II/III large subunit: ILV2_1 (APUU_30902S), ILV2_2 (APUU_40119S); acetolactate synthase I/III small subunit: ILV6 (APUU_70617A).
(2) (S)-2-Acetolactate <=> 3-Hydroxy-3-methyl-2-oxobutanoic acid (R05071, EC 1.1.1.86). Catalysed by ketol-acid reductoisomerase: ILV5 (APUU_30209S).
(3) 3-Hydroxy-3-methyl-2-oxobutanoic acid <=> (R)-2,3-Dihydroxy-3-methylbutanoate. (R)-2,3-Dihydroxy-3-methylbutanoate + NADP+ <=> 3-Hydroxy-3-methyl-2-oxobutanoic acid + NADPH + H+ (R04440, EC 1.1.1.86). Catalysed by ketol-acid reductoisomerase: ILV5.
  Alternative to steps 2-3: (S)-2-Acetolactate => (R)-2,3-Dihydroxy-3-methylbutanoate. (R)-2,3-Dihydroxy-3-methylbutanoate + NADP+ <=> (S)-2-Acetolactate + NADPH + H+ (R04439, EC 1.1.1.86). Catalysed by ketol-acid reductoisomerase: ILV5.
(4) (R)-2,3-Dihydroxy-3-methylbutanoate <=> 3-Methyl-2-oxobutanoic acid. (R)-2,3-Dihydroxy-3-methylbutanoate <=> 3-Methyl-2-oxobutanoic acid + H2O (R04441, EC 4.2.1.9). Catalysed by dihydroxy-acid dehydratase: APUU_40289S, ILV3 (APUU_51315A), APUU_80032S.
(5) 3-Methyl-2-oxobutanoic acid <=> L-Valine. L-Valine + 2-Oxoglutarate <=> 3-Methyl-2-oxobutanoic acid + L-Glutamate (R01214, EC 2.6.1.42). Catalysed by branched-chain amino acid aminotransferase: APUU_10995S, APUU_11709S, APUU_20320S, BAT1 (APUU_70491S).
(6) New starting compound: 2-Oxobutanoate <=> (S)-2-Aceto-2-hydroxybutanoate. Pyruvate + 2-Oxobutanoate <=> (S)-2-Aceto-2-hydroxybutanoate + CO2 (R08648, EC 2.2.1.6). Catalysed by acetolactate synthase I/II/III large subunit: ILV2_1, ILV2_2; acetolactate synthase I/III small subunit: ILV6.
(7) (S)-2-Aceto-2-hydroxybutanoate <=> (R)-3-Hydroxy-3-methyl-2-oxopentanoate (R05069, EC 1.1.1.86). Catalysed by ketol-acid reductoisomerase: ILV5.
(8) (R)-3-Hydroxy-3-methyl-2-oxopentanoate <=> (R)-2,3-Dihydroxy-3-methylpentanoate. (R)-2,3-Dihydroxy-3-methylpentanoate + NADP+ <=> (R)-3-Hydroxy-3-methyl-2-oxopentanoate + NADPH + H+ (R05068, EC 1.1.1.86). Catalysed by ketol-acid reductoisomerase: ILV5.
(9) (R)-2,3-Dihydroxy-3-methylpentanoate <=> (S)-3-Methyl-2-oxopentanoic acid. (R)-2,3-Dihydroxy-3-methylpentanoate <=> (S)-3-Methyl-2-oxopentanoic acid + H2O (R05070, EC 4.2.1.9). Catalysed by dihydroxy-acid dehydratase: APUU_40289S, ILV3, APUU_80032S.
(10) (S)-3-Methyl-2-oxopentanoic acid <=> L-Isoleucine. L-Isoleucine + 2-Oxoglutarate <=> (S)-3-Methyl-2-oxopentanoic acid + L-Glutamate (R02199, EC 2.6.1.42). Catalysed by branched-chain amino acid aminotransferase: APUU_10995S, APUU_11709S, APUU_20320S, BAT1.

[Histidine biosynthesis, PRPP => histidine (module M00026, complete in this genome)]
(1) 5-Phospho-alpha-D-ribose 1-diphosphate <=> 1-(5-Phospho-D-ribosyl)-ATP. 1-(5-Phospho-D-ribosyl)-ATP + Diphosphate <=> ATP + 5-Phospho-alpha-D-ribose 1-diphosphate (R01071, EC 2.4.2.17). Catalysed by ATP phosphoribosyltransferase: HIS1 (APUU_40712A).
(2) 1-(5-Phospho-D-ribosyl)-ATP <=> Phosphoribosyl-AMP. 1-(5-Phospho-D-ribosyl)-ATP + H2O <=> Phosphoribosyl-AMP + Diphosphate (R04035, EC 3.6.1.31). Catalysed by phosphoribosyl-ATP pyrophosphohydrolase / phosphoribosyl-AMP cyclohydrolase / histidinol dehydrogenase: HIS4 (APUU_11196A).
(3) Phosphoribosyl-AMP <=> 5-(5-Phospho-D-ribosylaminoformimino)-1-(5-phosphoribosyl)-imidazole-4-carboxamide. Phosphoribosyl-AMP + H2O <=> 5-(5-Phospho-D-ribosylaminoformimino)-1-(5-phosphoribosyl)-imidazole-4-carboxamide (R04037, EC 3.5.4.19). Catalysed by phosphoribosyl-ATP pyrophosphohydrolase / phosphoribosyl-AMP cyclohydrolase / histidinol dehydrogenase: HIS4.
(4) 5-(5-Phospho-D-ribosylaminoformimino)-1-(5-phosphoribosyl)-imidazole-4-carboxamide <=> N-(5'-Phospho-D-1'-ribulosylformimino)-5-amino-1-(5''-phospho-D-ribosyl)-4-imidazolecarboxamide (R04640, EC 5.3.1.16). Catalysed by phosphoribosylformimino-5-aminoimidazole carboxamide ribotide isomerase: HIS6 (APUU_20628S).
(5) N-(5'-Phospho-D-1'-ribulosylformimino)-5-amino-1-(5''-phospho-D-ribosyl)-4-imidazolecarboxamide <=> D-erythro-1-(Imidazol-4-yl)glycerol 3-phosphate. N-(5'-Phospho-D-1'-ribulosylformimino)-5-amino-1-(5''-phospho-D-ribosyl)-4-imidazolecarboxamide + L-Glutamine <=> D-erythro-1-(Imidazol-4-yl)glycerol 3-phosphate + 1-(5'-Phosphoribosyl)-5-amino-4-imidazolecarboxamide + L-Glutamate (R04558, EC 4.3.2.10). Catalysed by imidazole glycerol-phosphate synthase: HIS7 (APUU_80620S).
(6) D-erythro-1-(Imidazol-4-yl)glycerol 3-phosphate <=> 3-(Imidazol-4-yl)-2-oxopropyl phosphate. D-erythro-1-(Imidazol-4-yl)glycerol 3-phosphate <=> 3-(Imidazol-4-yl)-2-oxopropyl phosphate + H2O (R03457, EC 4.2.1.19). Catalysed by imidazoleglycerol-phosphate dehydratase: HIS3 (APUU_10736A).
(7) 3-(Imidazol-4-yl)-2-oxopropyl phosphate <=> L-Histidinol phosphate. L-Histidinol phosphate + 2-Oxoglutarate <=> 3-(Imidazol-4-yl)-2-oxopropyl phosphate + L-Glutamate (R03243, EC 2.6.1.9). Catalysed by histidinol-phosphate aminotransferase: HIS5 (APUU_11261A).
(8) L-Histidinol phosphate <=> L-Histidinol. L-Histidinol phosphate + H2O <=> L-Histidinol + Orthophosphate (R03013, EC 3.1.3.15). Catalysed by histidinol-phosphatase (PHP family): HIS2 (APUU_80711S).
(9) L-Histidinol <=> L-Histidinal. L-Histidinol + NAD+ <=> L-Histidinal + NADH + H+ (R03012, EC 1.1.1.23). Catalysed by phosphoribosyl-ATP pyrophosphohydrolase / phosphoribosyl-AMP cyclohydrolase / histidinol dehydrogenase: HIS4.
(10) L-Histidinal <=> L-Histidine. L-Histidinal + H2O + NAD+ <=> L-Histidine + NADH + H+ (R01163, EC 1.1.1.23). Catalysed by phosphoribosyl-ATP pyrophosphohydrolase / phosphoribosyl-AMP cyclohydrolase / histidinol dehydrogenase: HIS4.

[Shikimate pathway, phosphoenolpyruvate + erythrose-4P => chorismate (module M00022, complete in this genome)]
(1) Phosphoenolpyruvate + D-Erythrose 4-phosphate <=> 2-Dehydro-3-deoxy-D-arabino-heptonate 7-phosphate. Phosphoenolpyruvate + D-Erythrose 4-phosphate + H2O <=> 2-Dehydro-3-deoxy-D-arabino-heptonate 7-phosphate + Orthophosphate (R01826, EC 2.5.1.54). Catalysed by 3-deoxy-7-phosphoheptulonate synthase: AMT16 (APUU_11745S), ARO8_1 (APUU_21449S), ARO4 (APUU_41081S).
(2) 2-Dehydro-3-deoxy-D-arabino-heptonate 7-phosphate <=> 3-Dehydroquinate. 2-Dehydro-3-deoxy-D-arabino-heptonate 7-phosphate <=> 3-Dehydroquinate + Orthophosphate (R03083, EC 4.2.3.4). Catalysed by pentafunctional AROM polypeptide: APUU_11303A.
(3) 3-Dehydroquinate <=> 3-Dehydroshikimate. 3-Dehydroquinate <=> 3-Dehydroshikimate + H2O (R03084, EC 4.2.1.10). Catalysed by 3-dehydroquinate dehydratase I: APUU_70527A; 3-dehydroquinate dehydratase II: APUU_50619S; pentafunctional AROM polypeptide: APUU_11303A.
(4) 3-Dehydroshikimate <=> Shikimate. Shikimate + NADP+ <=> 3-Dehydroshikimate + NADPH + H+ (R02413, EC 1.1.1.25). Catalysed by pentafunctional AROM polypeptide: APUU_11303A.
(5) Shikimate <=> Shikimate 3-phosphate. ATP + Shikimate <=> ADP + Shikimate 3-phosphate (R02412, EC 2.7.1.71). Catalysed by pentafunctional AROM polypeptide: APUU_11303A.
(6) Shikimate 3-phosphate <=> 5-O-(1-Carboxyvinyl)-3-phosphoshikimate. Phosphoenolpyruvate + Shikimate 3-phosphate <=> Orthophosphate + 5-O-(1-Carboxyvinyl)-3-phosphoshikimate (R03460, EC 2.5.1.19). Catalysed by pentafunctional AROM polypeptide: APUU_11303A.
(7) 5-O-(1-Carboxyvinyl)-3-phosphoshikimate <=> Chorismate. 5-O-(1-Carboxyvinyl)-3-phosphoshikimate <=> Chorismate + Orthophosphate (R01714, EC 4.2.3.5). Catalysed by chorismate synthase: ARO2 (APUU_41112A).

[C5 isoprenoid biosynthesis, mevalonate pathway (module M00095, complete in this genome)]
(1) Acetyl-CoA <=> Acetoacetyl-CoA. 2 Acetyl-CoA <=> CoA + Acetoacetyl-CoA (R00238, EC 2.3.1.16, 2.3.1.9). Catalysed by acetyl-CoA C-acetyltransferase: ERG10 (APUU_21817A), APUU_60416A; acetyl-CoA acyltransferase 1: APUU_40343A, POT1 (APUU_41017A), APUU_41078A.
(2) Acetoacetyl-CoA + Acetyl-CoA <=> (S)-3-Hydroxy-3-methylglutaryl-CoA. (S)-3-Hydroxy-3-methylglutaryl-CoA + CoA <=> Acetyl-CoA + H2O + Acetoacetyl-CoA (R01978, EC 2.3.3.10). Catalysed by hydroxymethylglutaryl-CoA synthase: ERG13 (APUU_30936S).
(3) (S)-3-Hydroxy-3-methylglutaryl-CoA <=> (R)-Mevalonate. (R)-Mevalonate + CoA + 2 NADP+ <=> (S)-3-Hydroxy-3-methylglutaryl-CoA + 2 NADPH + 2 H+ (R02082, EC 1.1.1.34). Catalysed by hydroxymethylglutaryl-CoA reductase (NADPH): HMG1_1 (APUU_20079S), HMG1_2 (APUU_40582S).
(4) (R)-Mevalonate <=> (R)-5-Phosphomevalonate. ATP + (R)-Mevalonate <=> ADP + (R)-5-Phosphomevalonate (R02245, EC 2.7.1.36). Catalysed by mevalonate kinase: ERG12 (APUU_40528A).
(5) (R)-5-Phosphomevalonate <=> (R)-5-Diphosphomevalonate. ATP + (R)-5-Phosphomevalonate <=> ADP + (R)-5-Diphosphomevalonate (R03245, EC 2.7.4.2). Catalysed by phosphomevalonate kinase: ERG8 (APUU_20650S).
(6) (R)-5-Diphosphomevalonate <=> Isopentenyl diphosphate. ATP + (R)-5-Diphosphomevalonate <=> ADP + Orthophosphate + Isopentenyl diphosphate + CO2 (R01121, EC 4.1.1.33). Catalysed by diphosphomevalonate decarboxylase: MVD1 (APUU_70609S).
(7) Isopentenyl diphosphate <=> Dimethylallyl diphosphate (R01123, EC 5.3.3.2). Catalysed by isopentenyl-diphosphate Delta-isomerase: IDI1 (APUU_11506A).

[Tryptophan biosynthesis, chorismate => tryptophan (module M00023, complete in this genome)]
(1) Chorismate <=> Anthranilate. Chorismate + Ammonia <=> Anthranilate + Pyruvate + H2O (R00985, EC 4.1.3.27). Catalysed by anthranilate synthase component I: TRP2 (APUU_40756A); anthranilate synthase / indole-3-glycerol phosphate synthase / phosphoribosylanthranilate isomerase: TRP1 (APUU_11378S). Alternatively: Chorismate + L-Glutamine <=> Anthranilate + Pyruvate + L-Glutamate (R00986, EC 4.1.3.27). Catalysed by anthranilate synthase component I: TRP2; anthranilate synthase / indole-3-glycerol phosphate synthase / phosphoribosylanthranilate isomerase: TRP1.
(2) Anthranilate <=> N-(5-Phospho-D-ribosyl)anthranilate. N-(5-Phospho-D-ribosyl)anthranilate + Diphosphate <=> Anthranilate + 5-Phospho-alpha-D-ribose 1-diphosphate (R01073, EC 2.4.2.18). Catalysed by anthranilate phosphoribosyltransferase: TRP4 (APUU_60239S).
(3) N-(5-Phospho-D-ribosyl)anthranilate <=> 1-(2-Carboxyphenylamino)-1-deoxy-D-ribulose 5-phosphate (R03509, EC 5.3.1.24). Catalysed by anthranilate synthase / indole-3-glycerol phosphate synthase / phosphoribosylanthranilate isomerase: TRP1.
(4) 1-(2-Carboxyphenylamino)-1-deoxy-D-ribulose 5-phosphate <=> Indoleglycerol phosphate. 1-(2-Carboxyphenylamino)-1-deoxy-D-ribulose 5-phosphate <=> Indoleglycerol phosphate + CO2 + H2O (R03508, EC 4.1.1.48). Catalysed by anthranilate synthase / indole-3-glycerol phosphate synthase / phosphoribosylanthranilate isomerase: TRP1.
(5) Indoleglycerol phosphate <=> L-Tryptophan. L-Serine + Indoleglycerol phosphate <=> L-Tryptophan + D-Glyceraldehyde 3-phosphate + H2O (R02722, EC 4.2.1.20). Catalysed by tryptophan synthase: APUU_40792A, TRP5 (APUU_51259A).

[Glyoxylate cycle (module M00012, complete in this genome)]
(1) Acetyl-CoA + Oxaloacetate <=> Citrate. Citrate + CoA <=> Acetyl-CoA + H2O + Oxaloacetate (R00351, EC 2.3.3.1, 2.3.3.5). Catalysed by citrate synthase: CIT1 (APUU_60567S), APUU_80349S; 2-methylcitrate synthase: APUU_10599S.
(2) Citrate <=> cis-Aconitate. Citrate <=> cis-Aconitate + H2O (R01325, EC 4.2.1.3). Catalysed by aconitate hydratase: APUU_10081S, ACO1_2 (APUU_40867A).
(3) cis-Aconitate <=> Isocitrate. Isocitrate <=> cis-Aconitate + H2O (R01900, EC 4.2.1.3). Catalysed by aconitate hydratase: APUU_10081S, ACO1_2.
(4) Isocitrate <=> Glyoxylate. Isocitrate <=> Succinate + Glyoxylate (R00479, EC 4.1.3.1). Catalysed by isocitrate/methylisocitrate lyase: APUU_10566S, ICL1 (APUU_41003A).
(5) Acetyl-CoA + Glyoxylate <=> (S)-Malate. (S)-Malate + CoA <=> Acetyl-CoA + H2O + Glyoxylate (R00472, EC 2.3.3.9). Catalysed by malate synthase: APUU_10592A.
(6) (S)-Malate <=> Oxaloacetate. (S)-Malate + NAD+ <=> Oxaloacetate + NADH + H+ (R00342, EC 1.1.1.37). Catalysed by malate dehydrogenase: APUU_10788S, MDH1 (APUU_70235A).

[Threonine biosynthesis, aspartate => homoserine => threonine (module M00018, complete in this genome)]
(1) L-Aspartate <=> 4-Phospho-L-aspartate. ATP + L-Aspartate <=> ADP + 4-Phospho-L-aspartate (R00480, EC 2.7.2.4). Catalysed by aspartate kinase: HOM3 (APUU_70440A).
(2) 4-Phospho-L-aspartate <=> L-Aspartate 4-semialdehyde. L-Aspartate 4-semialdehyde + Orthophosphate + NADP+ <=> 4-Phospho-L-aspartate + NADPH + H+ (R02291, EC 1.2.1.11). Catalysed by aspartate-semialdehyde dehydrogenase: APUU_31099A.
(3) L-Aspartate 4-semialdehyde <=> L-Homoserine. L-Homoserine + NAD+ <=> L-Aspartate 4-semialdehyde + NADH + H+ (R01773, EC 1.1.1.3). Catalysed by homoserine dehydrogenase: APUU_30679S, APUU_60860A. Alternatively: L-Homoserine + NADP+ <=> L-Aspartate 4-semialdehyde + NADPH + H+ (R01775, EC 1.1.1.3). Catalysed by homoserine dehydrogenase: APUU_30679S, APUU_60860A.
(4) L-Homoserine <=> O-Phospho-L-homoserine. ATP + L-Homoserine <=> ADP + O-Phospho-L-homoserine (R01771, EC 2.7.1.39). Catalysed by homoserine kinase: THR1 (APUU_70421S).
(5) O-Phospho-L-homoserine <=> L-Threonine. O-Phospho-L-homoserine + H2O <=> L-Threonine + Orthophosphate (R01466, EC 4.2.3.1). Catalysed by threonine synthase: THR4 (APUU_30496A).

[Leucine biosynthesis, 2-oxoisovalerate => 2-oxoisocaproate (module M00432, complete in this genome)]
(1) 3-Methyl-2-oxobutanoic acid + Acetyl-CoA <=> alpha-Isopropylmalate. alpha-Isopropylmalate + CoA <=> Acetyl-CoA + 3-Methyl-2-oxobutanoic acid + H2O (R01213, EC 2.3.3.13). Catalysed by 2-isopropylmalate synthase: APUU_50092S, APUU_50973A.
(2) alpha-Isopropylmalate <=> (2R,3S)-3-Isopropylmalate. alpha-Isopropylmalate <=> 2-Isopropylmaleate + H2O (R03968, EC 4.2.1.33). Catalysed by 3-isopropylmalate dehydratase: LEU1 (APUU_10901A). Then: (2R,3S)-3-Isopropylmalate <=> 2-Isopropylmaleate + H2O (R04001, EC 4.2.1.33). Catalysed by 3-isopropylmalate dehydratase: LEU1.
(3) (2R,3S)-3-Isopropylmalate => 4-Methyl-2-oxopentanoate. (2R,3S)-3-Isopropylmalate + NAD+ <=> (2S)-2-Isopropyl-3-oxosuccinate + NADH + H+ (R04426, EC 1.1.1.85). Catalysed by 3-isopropylmalate dehydrogenase: LEU2B (APUU_20753S), APUU_30771A, LEU2 (APUU_50889S). Then: 4-Methyl-2-oxopentanoate + CO2 <=> (2S)-2-Isopropyl-3-oxosuccinate (R01652). Non-enzymatic.

[Phenylalanine biosynthesis, chorismate => phenylpyruvate => phenylalanine (module M00024, complete in this genome)]
(1) Chorismate <=> Prephenate (R01715, EC 5.4.99.5). Catalysed by chorismate mutase: ARO7 (APUU_12177A).
(2) Prephenate <=> Phenylpyruvate. Prephenate <=> Phenylpyruvate + H2O + CO2 (R01373, EC 4.2.1.51). Catalysed by prephenate dehydratase: PHA2 (APUU_70433S).
(3) Phenylpyruvate <=> L-Phenylalanine. L-Phenylalanine + 2-Oxoglutarate <=> Phenylpyruvate + L-Glutamate (R00694, EC 2.6.1.1, 2.6.1.5, 2.6.1.57, 2.6.1.9). Catalysed by histidinol-phosphate aminotransferase: HIS5; aromatic amino acid aminotransferase I / 2-aminoadipate transaminase: ARO8_2 (APUU_51301A); aspartate aminotransferase, cytoplasmic: AAT2_1 (APUU_10370S), APUU_10448S, AAT2_2 (APUU_11137A), APUU_22140S; aspartate aminotransferase, mitochondrial: GOT2 (APUU_21059A); bifunctional aspartate aminotransferase and glutamate/aspartate-prephenate aminotransferase: APUU_20113A.

[C10-C20 isoprenoid biosynthesis, non-plant eukaryotes (module M00367, complete in this genome)]
(1) Dimethylallyl diphosphate + Isopentenyl diphosphate <=> Geranyl diphosphate. Dimethylallyl diphosphate + Isopentenyl diphosphate <=> Diphosphate + Geranyl diphosphate (R01658, EC 2.5.1.1). Catalysed by farnesyl diphosphate synthase: ERG20 (APUU_41562S); geranylgeranyl diphosphate synthase, type III: BTS1_1 (APUU_11371S), BTS1_2 (APUU_11665A).
(2) Geranyl diphosphate + Isopentenyl diphosphate <=> trans,trans-Farnesyl diphosphate. Geranyl diphosphate + Isopentenyl diphosphate <=> Diphosphate + trans,trans-Farnesyl diphosphate (R02003, EC 2.5.1.10). Catalysed by farnesyl diphosphate synthase: ERG20; geranylgeranyl diphosphate synthase, type III: BTS1_1, BTS1_2.
(3) trans,trans-Farnesyl diphosphate + Isopentenyl diphosphate <=> Geranylgeranyl diphosphate. trans,trans-Farnesyl diphosphate + Isopentenyl diphosphate <=> Diphosphate + Geranylgeranyl diphosphate (R02061, EC 2.5.1.29). Catalysed by geranylgeranyl diphosphate synthase, type III: BTS1_1, BTS1_2.

[Penicillin biosynthesis, aminoadipate + cycteine + valine => penicillin (module M00672, complete in this genome)]
(1) L-2-Aminoadipate + L-Valine + L-Cysteine <=> delta-(L-2-Aminoadipyl)-L-cysteinyl-D-valine. L-2-Aminoadipate + L-Valine + L-Cysteine + 3 ATP + H2O <=> delta-(L-2-Aminoadipyl)-L-cysteinyl-D-valine + 3 AMP + 3 Diphosphate (R04870, EC 6.3.2.26). Catalysed by N-(5-amino-5-carboxypentanoyl)-L-cysteinyl-D-valine synthase: APUU_12364S.
(2) delta-(L-2-Aminoadipyl)-L-cysteinyl-D-valine <=> Isopenicillin N. delta-(L-2-Aminoadipyl)-L-cysteinyl-D-valine + Oxygen <=> Isopenicillin N + 2 H2O (R04872, EC 1.21.3.1). Catalysed by isopenicillin-N synthase: APUU_12363A.
(3) Isopenicillin N <=> Penicillin. Isopenicillin N + Acyl-CoA + H2O <=> Penicillin + CoA + L-2-Aminoadipate (R06361, EC 2.3.1.164). Catalysed by isopenicillin-N N-acyltransferase: APUU_12362A.

[Fusarinine C biosynthesis, ornithine => fusarinine C (module M01071, complete in this genome)]
(1) (R)-Mevalonate <=> Mevalonyl-CoA (R13751). Catalysed by mevalonyl-CoA ligase: APUU_11419A, APUU_50093A.
(2) Mevalonyl-CoA => Anhydromevalonyl-CoA. Mevalonyl-CoA <=> Anhydromevalonyl-CoA + H2O (R13752). Catalysed by mevalonyl-CoA hydratase: APUU_51252A.
(3) New starting compound: L-Ornithine => N5-Hydroxy-L-ornithine. L-Ornithine + NADH + H+ + Oxygen <=> N5-Hydroxy-L-ornithine + NAD+ + H2O (R10790, EC 1.14.13.196). Catalysed by L-ornithine N5-monooxygenase: APUU_10829S. Alternatively: L-Ornithine + NADPH + H+ + Oxygen <=> N5-Hydroxy-L-ornithine + NADP+ + H2O (R10789, EC 1.14.13.195, 1.14.13.196). Catalysed by L-ornithine N5-monooxygenase: APUU_10829S.
(4) Anhydromevalonyl-CoA + N5-Hydroxy-L-ornithine => N5-Anhydromevalonyl-N5-hydroxy-L-ornithine. Reaction R13753. No gene is listed for this step.
(5) N5-Anhydromevalonyl-N5-hydroxy-L-ornithine => Fusarinine C. 3 N5-Anhydromevalonyl-N5-hydroxy-L-ornithine <=> Fusarinine C (R13754). Catalysed by fusarinine C synthase: NPS6 (APUU_51251A).

[Ergocalciferol biosynthesis, FPP => ergosterol/ergocalciferol (module M00102, partly present)]
(1) trans,trans-Farnesyl diphosphate <=> Presqualene diphosphate. 2 trans,trans-Farnesyl diphosphate <=> Diphosphate + Presqualene diphosphate (R00702, EC 2.5.1.21). Catalysed by farnesyl-diphosphate farnesyltransferase: ERG9 (APUU_31416A).
(2) Presqualene diphosphate <=> Squalene. Presqualene diphosphate + NADPH + H+ <=> Diphosphate + Squalene + NADP+ (R02872, EC 2.5.1.21). Catalysed by farnesyl-diphosphate farnesyltransferase: ERG9.
(3) Squalene <=> (S)-2,3-Epoxysqualene. Reaction R02874. No gene is listed for this step.
(4) (S)-2,3-Epoxysqualene <=> Lanosterol (R03199, EC 5.4.99.7). Catalysed by lanosterol synthase: ERG7_1 (APUU_20800A), ERG7_2 (APUU_31278A), ERG7_3 (APUU_60585A).
(5) Lanosterol <=> 4,4-Dimethyl-5alpha-cholesta-8,14,24-trien-3beta-ol. Lanosterol + 3 [Reduced NADPH---hemoprotein reductase] + 3 Oxygen <=> 4,4-Dimethyl-5alpha-cholesta-8,14,24-trien-3beta-ol + Formate + 3 [Oxidized NADPH---hemoprotein reductase] + 4 H2O (R05640, EC 1.14.14.154). Catalysed by sterol 14alpha-demethylase: ERG11_1 (APUU_21172A), ERG11_2 (APUU_60531S).
(6) 4,4-Dimethyl-5alpha-cholesta-8,14,24-trien-3beta-ol <=> 14-Demethyllanosterol. 14-Demethyllanosterol + NADP+ <=> 4,4-Dimethyl-5alpha-cholesta-8,14,24-trien-3beta-ol + NADPH + H+ (R05639, EC 1.3.1.70). Catalysed by Delta14-sterol reductase: APUU_22173S, ERG24 (APUU_40244S).
(7) 14-Demethyllanosterol <=> 4alpha-Methylzymosterol-4-carboxylate. 14-Demethyllanosterol + 6 Ferrocytochrome b5 + 3 Oxygen + 6 H+ <=> 4alpha-Methylzymosterol-4-carboxylate + 6 Ferricytochrome b5 + 4 H2O (R07509, EC 1.14.18.9). Catalysed by methylsterol monooxygenase: ERG25_1 (APUU_10643A), APUU_21878S, ERG25_3 (APUU_80630A).
(8) 4alpha-Methylzymosterol-4-carboxylate <=> 3-Keto-4-methylzymosterol. 4alpha-Methylzymosterol-4-carboxylate + NADP+ <=> 3-Keto-4-methylzymosterol + NADPH + H+ + CO2 (R07494, EC 1.1.1.170). Catalysed by sterol-4alpha-carboxylate 3-dehydrogenase (decarboxylating): ERG26_2 (APUU_80379S).
(9) 3-Keto-4-methylzymosterol <=> 4alpha-Methylzymosterol. 3-Keto-4-methylzymosterol + NADPH + H+ <=> 4alpha-Methylzymosterol + NADP+ (R07495, EC 1.1.1.270). Catalysed by 3-keto steroid reductase: ERG27 (APUU_40944S).
(10) 4alpha-Methylzymosterol <=> 4alpha-Carboxy-5alpha-cholesta-8,24-dien-3beta-ol. 4alpha-Methylzymosterol + 6 Ferrocytochrome b5 + 3 Oxygen + 6 H+ <=> 4alpha-Carboxy-5alpha-cholesta-8,24-dien-3beta-ol + 6 Ferricytochrome b5 + 4 H2O (R12403, EC 1.14.18.9). Catalysed by methylsterol monooxygenase: ERG25_1, APUU_21878S, ERG25_3.
(11) 4alpha-Carboxy-5alpha-cholesta-8,24-dien-3beta-ol <=> Zymosterone. 4alpha-Carboxy-5alpha-cholesta-8,24-dien-3beta-ol + NADP+ <=> Zymosterone + NADPH + H+ + CO2 (R12404, EC 1.1.1.170). Catalysed by sterol-4alpha-carboxylate 3-dehydrogenase (decarboxylating): ERG26_2.
(12) Zymosterone <=> Zymosterol. Zymosterone + NADPH + H+ <=> Zymosterol + NADP+ (R12405, EC 1.1.1.270). Catalysed by 3-keto steroid reductase: ERG27.
(13) Zymosterol <=> Fecosterol. S-Adenosyl-L-methionine + Zymosterol <=> S-Adenosyl-L-homocysteine + Fecosterol (R04427, EC 2.1.1.41). Catalysed by sterol 24-C-methyltransferase: APUU_21581S, ERG6_1 (APUU_22198S), ERG6_2 (APUU_80754S).
(14) Fecosterol <=> Episterol (R07497). Catalysed by C-8 sterol isomerase: ERG2 (APUU_11601S).
(15) Episterol <=> 5-Dehydroepisterol. Episterol + 2 Ferrocytochrome b5 + Oxygen + 2 H+ <=> 5-Dehydroepisterol + 2 Ferricytochrome b5 + 2 H2O (R07491, EC 1.14.19.20). Catalysed by Delta7-sterol 5-desaturase: ERG3_1 (APUU_10781A), ERG3_2 (APUU_20698A), APUU_60236S.
(16) 5-Dehydroepisterol <=> Ergosta-5,7,22,24(28)-tetraen-3beta-ol. 5-Dehydroepisterol + NADPH + H+ + Oxygen <=> Ergosta-5,7,22,24(28)-tetraen-3beta-ol + NADP+ + 2 H2O (R07506, EC 1.14.19.41). Catalysed by sterol 22-desaturase: ERG5 (APUU_40308A), APUU_60358A.
(17) Ergosta-5,7,22,24(28)-tetraen-3beta-ol <=> Ergosterol. Ergosterol + NADP+ <=> Ergosta-5,7,22,24(28)-tetraen-3beta-ol + NADPH + H+ (R05641, EC 1.3.1.71). Catalysed by Delta24(24(1))-sterol reductase: ERG4_1 (APUU_41300A), ERG4_2 (APUU_71128S).
(18) Ergosterol => Vitamin D2. Ergosterol + hn <=> Vitamin D2 (R03677). Non-enzymatic.

[Aflatoxin biosynthesis, malonyl-CoA => aflatoxin B1 (module M00937, partly present)]
(1) Malonyl-CoA <=> Norsolorinic acid anthrone. 7 Malonyl-CoA + Hexanoyl-[acp] <=> 7 CoA + Norsolorinic acid anthrone + Acyl-carrier protein + 7 CO2 + 2 H2O (R10239, EC 2.3.1.221). Catalysed by noranthrone synthase: APUU_20037A.
(2) Norsolorinic acid anthrone <=> Norsolorinic acid. Norsolorinic acid anthrone + Oxygen <=> Norsolorinic acid + H2O (R10224, EC 1.13.12.20). Catalysed by noranthrone monooxygenase: APUU_20051A.
(3) Norsolorinic acid <=> (1'S)-Averantin. (1'S)-Averantin + NADP+ <=> Norsolorinic acid + NADPH + H+ (R10309, EC 1.1.1.349). Catalysed by norsolorinic acid ketoreductase: APUU_12296S, APUU_20041S, APUU_61047A.
(4) (1'S)-Averantin <=> (1'S,5'S)-5'-Hydroxyaverantin. (1'S)-Averantin + [Reduced NADPH---hemoprotein reductase] + Oxygen <=> (1'S,5'S)-5'-Hydroxyaverantin + [Oxidized NADPH---hemoprotein reductase] + H2O (R10317, EC 1.14.14.116). Catalysed by averantin hydroxylase: APUU_20044A.
(5) (1'S,5'S)-5'-Hydroxyaverantin <=> 5'-Oxoaverantin. (1'S,5'S)-5'-Hydroxyaverantin + NAD+ <=> 5'-Oxoaverantin + NADH + H+ (R10310, EC 1.1.1.352). Catalysed by 5'-hydroxyaverantin dehydrogenase: APUU_20045S.
(6) From the product of step 3: (1'S)-Averantin <=> (1'S,5'R)-5'-Hydroxyaverantin. (1'S)-Averantin + [Reduced NADPH---hemoprotein reductase] + Oxygen <=> (1'S,5'R)-5'-Hydroxyaverantin + [Oxidized NADPH---hemoprotein reductase] + H2O (R10318, EC 1.14.14.116). Catalysed by averantin hydroxylase: APUU_20044A.
(7) (1'S,5'R)-5'-Hydroxyaverantin <=> 5'-Oxoaverantin. (1'S,5'R)-5'-Hydroxyaverantin + NAD+ <=> 5'-Oxoaverantin + NADH + H+ (R10311, EC 1.1.1.352). Catalysed by 5'-hydroxyaverantin dehydrogenase: APUU_20045S.
(8) 5'-Oxoaverantin <=> (1'S,5'S)-Averufin. 5'-Oxoaverantin <=> (1'S,5'S)-Averufin + H2O (R10475, EC 4.2.1.142). Catalysed by 5'-oxoaverantin cyclase / versicolorin B synthase: APUU_20052S.
(9) (1'S,5'S)-Averufin <=> 1'-Hydroxyversicolorone. (1'S,5'S)-Averufin + NADPH + H+ + Oxygen <=> 1'-Hydroxyversicolorone + NADP+ + H2O (R10476). Catalysed by averufin monooxygenase: APUU_20038S.
(10) 1'-Hydroxyversicolorone <=> Versiconal hemiacetal acetate. Reaction R10477. No gene is listed for this step.
(11) Versiconal hemiacetal acetate <=> Versiconal. Versiconal hemiacetal acetate + H2O <=> Versiconal + Acetate (R10401, EC 3.1.1.94). Catalysed by versiconal hemiacetal acetate esterase: APUU_10059S, APUU_20047S.
(12) Versiconal <=> Versicolorin B. Versiconal <=> Versicolorin B + H2O (R10402, EC 4.2.1.143). Catalysed by 5'-oxoaverantin cyclase / versicolorin B synthase: APUU_20052S.
(13) Versicolorin B <=> Versicolorin A. Versicolorin B + Oxygen + NADPH + H+ <=> Versicolorin A + NADP+ + 2 H2O (R10479). Catalysed by versicolorin B desaturase: APUU_20050A.
(14) Versicolorin A <=> 6-Demethylsterigmatocystin (R10481). Catalysed by NADPH-dependent reductase: APUU_20033S; oxidoreductase AflX: APUU_20055A; oxidoreductase AflY: APUU_20056S.
(15) 6-Demethylsterigmatocystin <=> Sterigmatocystin. S-Adenosyl-L-methionine + 6-Demethylsterigmatocystin <=> S-Adenosyl-L-homocysteine + Sterigmatocystin (R03112, EC 2.1.1.109). Catalysed by demethylsterigmatocystin 6-O-methyltransferase: APUU_20054A, APUU_50253S, APUU_50657S.
(16) Sterigmatocystin <=> O-Methylsterigmatocystin. Reaction R03111. No gene is listed for this step.
(17) O-Methylsterigmatocystin <=> Aflatoxin B1. O-Methylsterigmatocystin + 2 [Reduced NADPH---hemoprotein reductase] + 2 Oxygen <=> Aflatoxin B1 + 2 [Oxidized NADPH---hemoprotein reductase] + H2O + Methanol + CO2 (R10319, EC 1.14.14.117). Catalysed by aflatoxin B synthase: APUU_50251A.

[Photorespiration (module M00532, partly present)]
(1) D-Ribulose 1,5-bisphosphate <=> 2-Phosphoglycolate + 3-Phospho-D-glycerate. Reaction R03140. No gene is listed for this step.
(2) 2-Phosphoglycolate <=> Glycolate. 2-Phosphoglycolate + H2O <=> Glycolate + Orthophosphate (R01334, EC 3.1.3.18). Catalysed by phosphoglycolate phosphatase: APUU_60927S, APUU_70529S.
(3) Glycolate + Oxygen <=> Glyoxylate + Hydrogen peroxide (R00475, EC 1.1.3.15). Catalysed by (S)-2-hydroxy-acid oxidase: APUU_10230S, APUU_22108A, APUU_31378A, APUU_41404A, APUU_50401A, APUU_61189A, APUU_80492S.
(4) Hydrogen peroxide <=> Oxygen. 2 Hydrogen peroxide <=> Oxygen + 2 H2O (R00009, EC 1.11.1.6). Catalysed by catalase: APUU_10355S, CTA1 (APUU_10937S), APUU_40065A, APUU_50199A, APUU_50839A.
(5) From the product of step 3: Glyoxylate + L-Glutamate <=> 2-Oxoglutarate + Glycine. Glycine + 2-Oxoglutarate <=> Glyoxylate + L-Glutamate (R00372, EC 2.6.1.44). Catalysed by alanine-glyoxylate transaminase / serine-glyoxylate transaminase / serine-pyruvate transaminase: APUU_50367A.
  Alternative to step 5: Glyoxylate => Glycine. L-Alanine + Glyoxylate <=> Pyruvate + Glycine (R00369, EC 2.6.1.44). Catalysed by alanine-glyoxylate transaminase / serine-glyoxylate transaminase / serine-pyruvate transaminase: APUU_50367A.
(6) Glycine <=> L-Serine. 5,10-Methylenetetrahydrofolate + Glycine + H2O <=> Tetrahydrofolate + L-Serine (R00945, EC 2.1.2.1). Catalysed by glycine hydroxymethyltransferase: SHM1 (APUU_10843S), SHM2 (APUU_30471S).
(7) L-Serine + Glyoxylate <=> Hydroxypyruvate + Glycine (R00588, EC 2.6.1.45). Catalysed by alanine-glyoxylate transaminase / serine-glyoxylate transaminase / serine-pyruvate transaminase: APUU_50367A.
(8) Hydroxypyruvate <=> D-Glycerate. D-Glycerate + NAD+ <=> Hydroxypyruvate + NADH + H+ (R01388, EC 1.1.1.26). Catalysed by glyoxylate reductase: APUU_11223A, APUU_20337A, APUU_40879A.
(9) D-Glycerate <=> 3-Phospho-D-glycerate. ATP + D-Glycerate <=> ADP + 3-Phospho-D-glycerate (R01514, EC 2.7.1.31). Catalysed by D-glycerate 3-kinase: APUU_80728S.
(10) From the product of step 7: Glycine <=> Ammonia. Glycine + Tetrahydrofolate + NAD+ <=> 5,10-Methylenetetrahydrofolate + Ammonia + CO2 + NADH + H+ (R01221, EC 1.4.1.27). Catalysed by glycine cleavage system P protein (glycine dehydrogenase): GCV2 (APUU_80745A); dihydrolipoyl dehydrogenase: LPD1 (APUU_70794S); glycine cleavage system T protein (aminomethyltransferase): GCV1 (APUU_50542S); glycine cleavage system H protein: GCV3 (APUU_50697A).

[Heme biosynthesis, plants and bacteria, glutamate => heme (module M00121, partly present)]
(1) L-Glutamate <=> L-Glutamyl-tRNA(Glu). tRNA(Glu) + L-Glutamate + ATP <=> L-Glutamyl-tRNA(Glu) + Diphosphate + AMP (R05578, EC 6.1.1.17). Catalysed by glutamyl-tRNA synthetase: MSE1 (APUU_20417S), APUU_60633S, APUU_70911S.
(2) L-Glutamyl-tRNA(Glu) <=> (S)-4-Amino-5-oxopentanoate. Reaction R04109. No gene is listed for this step.
(3) (S)-4-Amino-5-oxopentanoate <=> 5-Aminolevulinate. 5-Aminolevulinate <=> (S)-4-Amino-5-oxopentanoate (R02272, EC 5.4.3.8). Catalysed by glutamate-1-semialdehyde 2,1-aminomutase: APUU_20168A.
(4) 5-Aminolevulinate <=> Porphobilinogen. 2 5-Aminolevulinate <=> Porphobilinogen + 2 H2O (R00036, EC 4.2.1.24). Catalysed by porphobilinogen synthase: HEM2 (APUU_50295S).
(5) Porphobilinogen <=> Hydroxymethylbilane. 4 Porphobilinogen + H2O <=> Hydroxymethylbilane + 4 Ammonia (R00084, EC 2.5.1.61). Catalysed by hydroxymethylbilane synthase: HEM3_1 (APUU_10345A), HEM3_2 (APUU_12034S).
(6) Hydroxymethylbilane <=> Uroporphyrinogen III. Reaction R03165. No gene is listed for this step.
(7) Uroporphyrinogen III <=> Coproporphyrinogen III. Uroporphyrinogen III <=> Coproporphyrinogen III + 4 CO2 (R03197, EC 4.1.1.37). Catalysed by uroporphyrinogen decarboxylase: HEM12 (APUU_71055S).
(8) Coproporphyrinogen III <=> Protoporphyrinogen IX. Coproporphyrinogen III + Oxygen <=> Protoporphyrinogen IX + 2 CO2 + 2 H2O (R03220, EC 1.3.3.3). Catalysed by coproporphyrinogen III oxidase: HEM13 (APUU_41230S).
(9) Protoporphyrinogen IX <=> Protoporphyrin. Protoporphyrinogen IX + 3 Oxygen <=> Protoporphyrin + 3 Hydrogen peroxide (R03222, EC 1.3.3.4). Catalysed by protoporphyrinogen/coproporphyrinogen III oxidase: HEM14 (APUU_40439A).
(10) Protoporphyrin <=> Heme. Protoporphyrin + Fe2+ <=> Heme + 2 H+ (R00310, EC 4.98.1.1). Catalysed by protoporphyrin/coproporphyrin ferrochelatase: HEM15 (APUU_80114S).

[Siroheme biosynthesis, glutamyl-tRNA => siroheme (module M00846, partly present)]
(1) L-Glutamyl-tRNA(Glu) <=> (S)-4-Amino-5-oxopentanoate. Reaction R04109. No gene is listed for this step.
(2) (S)-4-Amino-5-oxopentanoate <=> 5-Aminolevulinate. Reaction R02272 (APUU_20168A), as in step 3 of module M00121.
(3) 5-Aminolevulinate <=> Porphobilinogen. Reaction R00036 (HEM2), as in step 4 of module M00121.
(4) Porphobilinogen <=> Hydroxymethylbilane. Reaction R00084 (HEM3_1, HEM3_2), as in step 5 of module M00121.
(5) Hydroxymethylbilane <=> Uroporphyrinogen III. Reaction R03165. No gene is listed for this step.
(6) Uroporphyrinogen III <=> Precorrin 2. 2 S-Adenosyl-L-methionine + Uroporphyrinogen III <=> 2 S-Adenosyl-L-homocysteine + Precorrin 2 (R03194, EC 2.1.1.107). Catalysed by uroporphyrin-III C-methyltransferase: APUU_31119S.
(7) Precorrin 2 <=> Sirohydrochlorin. Precorrin 2 + NAD+ <=> Sirohydrochlorin + NADH + H+ (R03947, EC 1.3.1.76). Catalysed by precorrin-2 dehydrogenase / sirohydrochlorin ferrochelatase: MET8 (APUU_70240A).
(8) Sirohydrochlorin <=> Siroheme. Siroheme + 2 H+ <=> Fe2+ + Sirohydrochlorin (R02864, EC 4.99.1.4). Catalysed by precorrin-2 dehydrogenase / sirohydrochlorin ferrochelatase: MET8.

[Pantothenate biosynthesis, valine/L-aspartate => pantothenate (module M00119, partly present)]
(1) L-Valine <=> 3-Methyl-2-oxobutanoic acid. Reaction R01214 (APUU_10995S, APUU_11709S, APUU_20320S, BAT1), as in step 5 of module M00019.
(2) 3-Methyl-2-oxobutanoic acid <=> 2-Dehydropantoate. 5,10-Methylenetetrahydrofolate + 3-Methyl-2-oxobutanoic acid + H2O <=> Tetrahydrofolate + 2-Dehydropantoate (R01226, EC 2.1.2.11). Catalysed by 3-methyl-2-oxobutanoate hydroxymethyltransferase: APUU_21331S.
(3) 2-Dehydropantoate <=> (R)-Pantoate. (R)-Pantoate + NADP+ <=> 2-Dehydropantoate + NADPH + H+ (R02472, EC 1.1.1.169). Catalysed by 2-dehydropantoate 2-reductase: APUU_31142A, APUU_41405A, APUU_50938S, APUU_51477S, APUU_80518S.
(4) New starting compound: L-Aspartate <=> beta-Alanine. L-Aspartate <=> beta-Alanine + CO2 (R00489, EC 4.1.1.15). Catalysed by glutamate decarboxylase: APUU_21613S, APUU_40796S, APUU_71251S.
(5) (R)-Pantoate + beta-Alanine <=> Pantothenate. ATP + (R)-Pantoate + beta-Alanine <=> AMP + Diphosphate + Pantothenate (R02473, EC 6.3.2.1). Catalysed by pantoate--beta-alanine ligase: PAN6 (APUU_11939S).

[Ornithine-ammonia cycle (module M00978, partly present)]
(1) Ammonia <=> L-Glutamine. ATP + L-Glutamate + Ammonia <=> ADP + Orthophosphate + L-Glutamine (R00253, EC 6.3.1.2). Catalysed by glutamine synthetase: APUU_10309A, APUU_10593A, APUU_30744A, GLN1 (APUU_60374A).
(2) L-Glutamine <=> Carbamoyl phosphate. 2 ATP + L-Glutamine + HCO3- + H2O <=> 2 ADP + Orthophosphate + L-Glutamate + Carbamoyl phosphate (R00575, EC 6.3.5.5). Catalysed by carbamoyl-phosphate synthase large subunit: CPA2 (APUU_11044A); carbamoyl-phosphate synthase small subunit: CPA1_2 (APUU_20557S); carbamoyl-phosphate synthase / aspartate carbamoyltransferase: APUU_11522S.
(3) Carbamoyl phosphate <=> L-Citrulline. Carbamoyl phosphate + L-Ornithine <=> Orthophosphate + L-Citrulline (R01398, EC 2.1.3.3). Catalysed by ornithine carbamoyltransferase: ARG3 (APUU_70615A).
(4) L-Citrulline <=> N-(L-Arginino)succinate. ATP + L-Citrulline + L-Aspartate <=> AMP + Diphosphate + N-(L-Arginino)succinate (R01954, EC 6.3.4.5). Catalysed by argininosuccinate synthase: ARG1 (APUU_21194A).
(5) N-(L-Arginino)succinate <=> L-Arginine. N-(L-Arginino)succinate <=> Fumarate + L-Arginine (R01086, EC 4.3.2.1). Catalysed by argininosuccinate lyase: ARG4 (APUU_30642A), APUU_70306A.
(6) L-Arginine <=> CO2 + Ammonia. Reaction R13308. No gene is listed for this step.

[Phenylalanine biosynthesis, chorismate => arogenate => phenylalanine (module M00910, partly present)]
(1) Chorismate <=> Prephenate. Reaction R01715 (ARO7), as in step 1 of module M00024.
(2) Prephenate => L-Arogenate. Oxaloacetate + L-Arogenate <=> L-Aspartate + Prephenate (R01731, EC 2.6.1.78). Catalysed by bifunctional aspartate aminotransferase and glutamate/aspartate-prephenate aminotransferase: APUU_20113A. Alternatively: L-Arogenate + 2-Oxoglutarate <=> Prephenate + L-Glutamate (R07276, EC 2.6.1.79). Catalysed by bifunctional aspartate aminotransferase and glutamate/aspartate-prephenate aminotransferase: APUU_20113A.
(3) L-Arogenate <=> L-Phenylalanine. L-Arogenate <=> L-Phenylalanine + H2O + CO2 (R00691, EC 4.2.1.51). Catalysed by prephenate dehydratase: PHA2.

[Neurosporaxanthin biosynthesis, fungi, lycopene => neurosporaxanthin (module M01042, partly present)]
(1) Lycopene <=> 3,4-Dehydrolycopene. Reaction R07518. No gene is listed for this step.
(2) 3,4-Dehydrolycopene <=> Torulene. Reaction R10508. No gene is listed for this step.
